KBase model GCF_001543265.1, a genome-scale metabolic model of Pseudomonas fragi: subsystems with one or two reactions
The model file names no subsystems; reactions are grouped by the subsystem or pathway that their identifiers have in BiGG, VMH, KEGG or MetaCyc, so a group may be only a fragment of its pathway.

Biosynthesis of siderophore group nonribosomal peptides
- H2O + Isochorismate → Pyruvate + 2,3-Dihydroxy-2,3-dihydrobenzoate in the cytosol. Isochorismate pyruvate-hydrolase (EC 3.3.2.1), encoded by AV641_RS15000.

Cysteine Metabolism
- H2O + ATP + GTP + Sulfate ⇌ Phosphate + PPi + GDP + H+ + APS in the cytosol. Sulfate adenyltransferase, encoded by AV641_RS18805 and AV641_RS18800.
- H2S2O3 + O-Acetyl-L-serine + trdrd → Acetate + H+ + Sulfite + L-Cysteine + trdox in the cytosol. O3-acetyl-L-serine:thiosulfate 2-amino-2-carboxyethyltransferase (reducing, L-cysteine-forming) (EC 2.5.1.47, 2.5.1.49), encoded by AV641_RS15785.

superpathway of (Kdo)2-lipid A biosynthesis
- D-Arabinose5-phosphate ⇌ D-Ribulose5-phosphate in the cytosol. D-arabinose-5-phosphate aldose-ketose-isomerase (EC 5.3.1.13), encoded by AV641_RS13175 and AV641_RS18870.

(aminomethyl)phosphonate degradation
- H2O + PPi → 2 Phosphate + H+ in the cytosol. diphosphate phosphohydrolase (EC 3.6.1.1), encoded by AV641_RS02845.

Lipid A-core biosynthesis (E. coli K-12)
- 3 H+ + kdo2-lipid a + ADP-L-glycero-D-manno-heptose ⇌ ADP + heptosyl-kdo2-lipidA in the cytosol. heptosyltransferase I (LPS core synthesis) (EC 2.4.-.-), encoded by AV641_RS21015.
- ADP-L-glycero-D-manno-heptose + heptosyl-kdo2-lipidA ⇌ ADP + heptosyl-heptosyl-kdo2-lipidA in the cytosol. heptosyltransferase II (LPS core synthesis) (EC 2.-.-.-), encoded by AV641_RS21020.

Polycyclic aromatic hydrocarbon degradation
- NADH + O2 + 2 H+ + 1-Hydroxy-2-naphthoate → H2O + NAD + CO2 + 1,2-Naphthalenediol in the cytosol. 1-hydroxy-2-naphthoate,NADH:oxygen oxidoreductase (2-hydroxylating, decarboxylating) (EC 1.14.13.1, 1.14.13.135), encoded by AV641_RS08725.

Purine and Pyrimidine Biosynthesis
- S-Dihydroorotate + Menaquinone 8 → Orotate + Menaquinol 8 in the cytosol. dihydroorotic acid (menaquinone-8) (EC 1.3.3.1), encoded by AV641_RS16720.

Methane metabolism
- H2O + D-fructose-1,6-bisphosphate → Phosphate + D-fructose-6-phosphate in the cytosol. D-Fructose-1,6-bisphosphate 1-phosphohydrolase (EC 3.1.3.11), encoded by AV641_RS21550.

Cyanoamino acid metabolism
- L-Glutamate + L-3-Cyanoalanine ⇌ H2O + gamma-Glutamyl-beta-cyanoalanine in the cytosol. (5-Glutamyl)-peptide:amino-acid 5-glutamyltransferase (EC 2.3.2.2), encoded by AV641_RS12930 and AV641_RS11165 and AV641_RS19930.

Vitamin B12 metabolism
- 0.5 O2 + H+ + Precorrin 3A ⇌ Precorrin 3B in the cytosol. Precorrin 3A + Oxygen <=> Precorrin 3B, encoded by AV641_RS20390.

Phosphonate and phosphinate metabolism
- Pyruvate + Ciliatine ⇌ L-Alanine + Phosphonoacetaldehyde in the cytosol. (2-Aminoethyl)phosphonate:pyruvate aminotransferase (EC 2.6.1.37), encoded by AV641_RS16245.
- H2O + Phosphonoacetaldehyde → Phosphate + H+ + Acetaldehyde in the cytosol. 2-Phosphonoacetaldehyde phosphonohydrolase (EC 3.11.1.1), encoded by AV641_RS16250.

glycerol degradation I
- Glycerol [cytosol] ⇌ Glycerol [extracellular space]. glycerol transport in/out via diffusion reversible, encoded by AV641_RS05040.

Butirosin and neomycin biosynthesis
- NADH + FMN + 2 H+ → NAD + FMNH2 in the cytosol. FMNH2:NAD+ oxidoreductase (EC 1.5.1.-, 1.5.1.29, 1.5.1.39), encoded by AV641_RS01070 and AV641_RS09890.

catechol degradation to beta-ketoadipate
- Muconolactone ⇌ H+ + cis,cis-Muconate in the cytosol. 2,5-Dihydro-5-oxofuran-2-acetate lyase (decyclizing) (EC 5.5.1.1), encoded by AV641_RS14310.
- Muconolactone ⇌ 3-oxoadipate-enol-lactone in the cytosol. 5-oxo-2,5-dihydrofuran-2-acetate delta3-delat2-isomerase (EC 5.3.3.4), encoded by AV641_RS14305.

superpathway of phospholipid biosynthesis I (bacteria)
- Glycerol-3-phosphate + strcoa → CoA + 1-octadecanoyl-sn-glycerol 3-phosphate in the cytosol. acyl-CoA:sn-glycerol-3-phosphate 1-O-acyltransferase (EC 2.3.1.15), encoded by AV641_RS18015 or (AV641_RS06590 and AV641_RS02190).

Peptidoglycan Metabolism
- ATP + NH3 + Undecaprenyl-diphospho-N-acetylmuramoyl-(N-acetylglucosamine)-L-alanyl-D-glutamyl-L-lysyl-D-alanyl-D-alanine → ADP + Phosphate + H+ + Undecaprenyl-diphospho-N-acetylmuramoyl-(N-acetylglucosamine)-L-alanyl-D-glutaminyl-L-lysyl-D-alanyl-D-alanine in the cytosol. Undecaprenyl-diphospho-N-acetylmuramoyl-(N-acetylglucosamine)- (EC 6.3.1.2), encoded by AV641_RS21575.

Aminobenzoate degradation
- H2O + Benzamide → NH3 + Benzoate in the cytosol. Acylamide aminohydrolase (EC 3.5.1.4), encoded by AV641_RS02085 and AV641_RS09915 and AV641_RS04670.

Lipoic acid metabolism
- ATP + Lipoate ⇌ PPi + Lipoyl-AMP in the cytosol. ATP:lipoate adenylyltransferase (EC 2.7.7.63), encoded by AV641_RS02345.

superoxide radicals degradation
- 2 H+ + 2 O2- → O2 + H2O2 in the cytosol. Superoxide:superoxide oxidoreductase (EC 1.15.1.1), encoded by AV641_RS18925 or AV641_RS05840.

superpathway of chorismate metabolism
- H2O + GTP → Formate + H+ + 7,8-Dihydroneopterin 3'-triphosphate in the cytosol. GTP 7,8-8,9-dihydrolase (EC 3.5.4.16), encoded by (AV641_RS18745 and AV641_RS15015) or AV641_RS22620.
- 1-4-Dihydroxy-2-naphthoate + Farnesylfarnesylgeraniol → CO2 + PPi + 2-Demethylmenaquinol 8 in the cytosol. 1,4-dihydroxy-2-naphthoate octaprenyltransferase (EC 2.5.1.74), no gene assigned.

choline-O-sulfate degradation
- H2O + Choline sulfate → Sulfate + H+ + Choline in the cytosol. Choline sulfate sulfohydrolase (EC 3.1.6.6), encoded by AV641_RS00120.

TCA cycle VII (acetate-producers)
- L-Malate + Ubiquinone-8 → Oxaloacetate + Ubiquinol-8 in the cytosol. FAD-dependent malate dehydrogenase (EC 1.1.5.4, 1.1.99.16), encoded by AV641_RS13755 and AV641_RS03955.

Taurine and hypotaurine metabolism
- Phosphate + Acetyl-CoA ⇌ CoA + Acetylphosphate in the cytosol. acetyl-CoA:phosphate acetyltransferase (EC 2.3.1.8), encoded by AV641_RS18790.
- O2 + 2-Oxoglutarate + Taurine → CO2 + Succinate + Sulfite + Aminoacetaldehyde in the cytosol. Taurine, 2-oxoglutarate:O2 oxidoreductase (sulfite-forming) (EC 1.14.11.17), encoded by AV641_RS14875 and AV641_RS01040.

Dioxin degradation
- NADH + O2 + 2 H+ + SALC → H2O + NAD + CO2 + Catechol in the cytosol. salicylate,NADH:oxygen oxidoreductase (1-hydroxylating, decarboxylating) (EC 1.14.13.1), encoded by AV641_RS08725.

Oxidoreduction of electron transfer metabolites
- NADH [cytosol] + 4.5 H+ [cytosol] + Ubiquinone-8 [cytosol] ⇌ NAD [cytosol] + 3.5 H+ [extracellular space] + Ubiquinol-8 [cytosol]. NADH dehydrogenase (ubiquinone-8 & 3.5 protons) (EC 1.6.5.3), encoded by AV641_RS10655 or (AV641_RS07870 and AV641_RS07895 and AV641_RS07925 and AV641_RS07865 and AV641_RS07890 and AV641_RS07885 and AV641_RS07875 and AV641_RS07920 and AV641_RS07930 and AV641_RS07900 and AV641_RS07915).

rubber biosynthesis
- Isopentenyldiphosphate + Farnesyldiphosphate → PPi + H+ + trans,trans,cis-Geranylgeranyl diphosphate in the cytosol. Farnesyl diphosphate:Isopentenyl diphosphate farnesyl cistransferase (EC 2.5.1.-), encoded by AV641_RS17920.

Alanine and Aspartate Metabolism
- H2O + FAD + H+ + D-Alanine ⇌ NH3 + Pyruvate + FADH2 in the cytosol. D-Amino acid dehydrogenase (EC 1.4.99.1), encoded by AV641_RS13425 and AV641_RS00410 and AV641_RS01595.

Lipids
- NADH + H+ + (2E)-Hexadecenoyl-CoA → NAD + Palmitoyl-CoA in the cytosol. acyl-CoA dehydrogenase (hexadecanoyl-CoA), encoded by AV641_RS09545.

heterolactic fermentation
- NAD + 6-Phospho-D-gluconate ⇌ NADH + CO2 + D-Ribulose5-phosphate in the cytosol. rxn11040 (EC 1.1.1.343, 1.1.1.44), encoded by AV641_RS16030.

ATP biosynthesis
- ADP [cytosol] + Phosphate [cytosol] + 4 H+ [extracellular space] ⇌ H2O [cytosol] + ATP [cytosol] + 3 H+ [cytosol]. F(1)-ATPase (EC 3.6.3.14, 7.1.2.2), encoded by AV641_RS22765 and AV641_RS22760 and AV641_RS22780 and AV641_RS22770.

adenosylcobalamin biosynthesis II (aerobic)
- S-Adenosyl-L-methionine + UroporphyrinogenIII ⇌ S-Adenosyl-homocysteine + H+ + Precorrin 1 in the cytosol. S-adenosyl-L-methionine:uroporphyrinogen-III C-methyltransferase (EC 2.1.1.107), encoded by AV641_RS08035.
- S-Adenosyl-L-methionine + Precorrin 1 ⇌ S-Adenosyl-homocysteine + Precorrin 2 in the cytosol. S-adenosyl-L-methionine:precorrin-1 C-methyltransferase (EC 2.1.1.107), encoded by AV641_RS08035.

D-Alanine metabolism
- L-Alanine ⇌ D-Alanine in the cytosol. alanine racemase (EC 5.1.1.1), encoded by AV641_RS00400 and AV641_RS12985.
- ATP + 2 D-Alanine → ADP + Phosphate + H+ + Ala-Ala in the cytosol. D-AlanineD-Alanine ligase (ADP-forming) (EC 6.3.2.4), no gene assigned.

Butanoate metabolism
- ATP + CoA + Acetoacetate → PPi + AMP + H+ + Acetoacetyl-CoA in the cytosol. Acetoacetate:CoA ligase (AMP-forming) (EC 6.2.1.16), encoded by AV641_RS10690 or (AV641_RS17400 and AV641_RS13890 and AV641_RS17395 and AV641_RS10690 and AV641_RS10585 and AV641_RS16175).

superpathway of methylglyoxal degradation
- D-Lactate + Ubiquinone-8 → Pyruvate + Ubiquinol-8 in the cytosol. D-lactate dehydrogenase (EC 1.1.-.-, 1.1.2.4, 1.1.5.-), encoded by AV641_RS22725 and AV641_RS06025.

aerobic respiration I (cytochrome c)
- NADH + H+ + Ubiquinone-8 → NAD + Ubiquinol-8 in the cytosol. dihydronicotinamide adenine dinucleotide-coenzyme Q reductase (EC 1.6.5.2, 1.6.5.3, 1.6.5.9), encoded by AV641_RS03725.
- Succinate + Ubiquinone-8 ⇌ Fumarate + Ubiquinol-8 in the cytosol. fumarate reductase complex (i.e. FRD, involved in anaerobic respiration, repressed in aerobic respiration) (EC 1.3.5.1, 1.3.99.1), encoded by AV641_RS07750 or (AV641_RS07745 and AV641_RS07740) or (AV641_RS07755 and AV641_RS07750).

Selenocompound metabolism
- H2O + ATP + Selenide ⇌ Phosphate + AMP + 2 H+ + Selenophosphate in the cytosol. ATP:selenide, water phosphotransferase (EC 2.7.9.3), encoded by AV641_RS09670.

pyruvate fermentation to hexanol (engineered)
- NADH + H+ + (2E)-Hexenoyl-CoA → NAD + Hexanoyl-CoA in the cytosol. trans-2-hexenoyl-CoA  reductase (NAD+) (EC 1.3.1.44), encoded by AV641_RS09545.

pyruvate to cytochrome bo oxidase electron transfer
- H2O + Pyruvate + Ubiquinone-8 → CO2 + Acetate + Ubiquinol-8 in the cytosol. pyruvic (cytochrome b1) dehydrogenase (EC 1.2.2.2, 1.2.5.1), encoded by AV641_RS07370.

long-chain fatty acid activation
- ATP + CoA + ocdca → PPi + AMP + H+ + strcoa in the cytosol. acyl-coenzyme A ligase (EC 6.2.1.3), encoded by AV641_RS17400 and AV641_RS13890 and AV641_RS17395 and AV641_RS10690 and AV641_RS10585.
- ATP + CoA + Myristic acid → PPi + AMP + H+ + Myristoyl-CoA in the cytosol. acyl-coenzyme A ligase (EC 6.2.1.3), encoded by AV641_RS17400 and AV641_RS13890 and AV641_RS17395 and AV641_RS10690 and AV641_RS10585.

L-valine degradation I
- FADH2 + Methacrylyl-CoA → FAD + H+ + Isobutyryl-CoA in the cytosol. isobutyryl-CoA dehydrogenase (EC 1.3.8.-), encoded by AV641_RS09685.

Valine, leucine, and isoleucine metabolism
- NAD + 3-Hydroxyisobutyrate ⇌ NADH + H+ + 3-Oxo-2-methylpropanoate in the cytosol. 3-Hydroxy-2-methylpropanoate:NAD+ oxidoreductase (EC 1.1.1.31), encoded by AV641_RS19970 or (AV641_RS13035 and AV641_RS07030 and AV641_RS11865 and AV641_RS01790).

Carbon fixation pathways in prokaryotes
- Fumarate + FADH2 → FAD + Succinate + H+ in the cytosol. Succinate:(acceptor) oxidoreductase (EC 1.3.99.1), encoded by AV641_RS07740 or AV641_RS07745 or (AV641_RS07755 and AV641_RS07750).

superpathway of cytosolic glycolysis (plants), pyruvate dehydrogenase and TCA cycle
- NAD + CoA + 2-Oxoglutarate ⇌ NADH + CO2 + Succinyl-CoA in the cytosol. 2-Oxoglutarate dehydrogenase complex (EC 1.2.1.M9, 1.2.4.2, 1.8.1.4), encoded by AV641_RS07760 or AV641_RS07770 or AV641_RS07765.

Channel-type facilitator
- H+ [extracellular space] + K+ [cytosol] ⇌ H+ [cytosol] + K+ [extracellular space]. potassium transport out via proton antiport (EC 2.A.37.-.-), encoded by AV641_RS15570 or AV641_RS00070.

Styrene degradation
- H2O + Acrylamide → NH3 + Acrylate in the cytosol. AMID5 (EC 3.5.1.4), encoded by AV641_RS02085 and AV641_RS09915 and AV641_RS04670.

Inositol Metabolism
- H2O + DKDI → H+ + DKH in the cytosol. rxn03931 (EC 3.7.1.-), encoded by AV641_RS09205.

Nucleotide Metabolism
- AMP + Triphosphate ⇌ ADP + PPi in the cytosol. adenylate kinase (Inorganic triphosphate), encoded by AV641_RS18065.

arsenic detoxification (mammals)
- Arsenite [cytosol] ⇌ Arsenite [extracellular space]. arsenite transporter via uniport, encoded by AV641_RS21705.

superpathway of histidine, purine, and pyrimidine biosynthesis
- S-Dihydroorotate + Ubiquinone-8 → Orotate + Ubiquinol-8 in the cytosol. (S)-dihydroorotate:quinone oxidoreductase (EC 1.3.3.1, 1.3.5.2), encoded by AV641_RS16720.

Tryptophan metabolism
- H2O + Indole-3-acetamide → NH3 + Indoleacetate in the cytosol. Indole-3-acetamide amidohydrolase (EC 3.5.1.4), encoded by AV641_RS02085 and AV641_RS09915 and AV641_RS04670.

Respiration
- NADP + H+ + Reducedferredoxin ⇌ NADPH + Oxidizedferredoxin in the cytosol. Ferredoxin:NADP+ oxidoreductase (EC 1.18.1.2), encoded by AV641_RS03470 and AV641_RS05470.

superpathway of purine nucleotides de novo biosynthesis II
- ATP + Formate + GAR → ADP + Phosphate + H+ + N-Formyl-GAR in the cytosol. glycinamide ribonucleotide transformylase (EC 2.1.2.-), encoded by AV641_RS18260.

pentose phosphate pathway (oxidative branch) I
- NADP + D-glucose-6-phosphate ⇌ NADPH + H+ + 6-phospho-D-glucono-1-5-lactone in the cytosol. D-glucose-6-phosphate:NADP+ 1-oxidoreductase (EC 1.1.1.363, 1.1.1.49), encoded by AV641_RS16025.

Fatty acid activation
- ATP + CoA + octadecenoate → PPi + AMP + Octadecenoyl-CoA in the cytosol. fatty-acid--CoA ligase (octadecenoate), encoded by AV641_RS17400 and AV641_RS13890 and AV641_RS17395 and AV641_RS10690 and AV641_RS10585.

Threonine and Lysine Metabolism
- NADPH + NH3 + 2 H+ + tetrahydrodipicolinate → NADP + meso-2,6-Diaminopimelate in the cytosol. diaminopimelate dehydrogenase, no gene assigned.

Teichoic acid biosynthesis
- Isopentenyldiphosphate + all-trans-Hexaprenyl diphosphate → PPi + H+ + all-trans-Heptaprenyl diphosphate in the cytosol. trans-hexaprenyltranstransferase (EC 2.5.1.-, 2.5.1.30), no gene assigned.

Fatty acid synthesis
- 15 NADPH + Acetyl-CoA + 22 H+ + 8 Malonyl-CoA → 7 H2O + 15 NADP + 9 CoA + 8 CO2 + octadecenoate in the cytosol. b-ketoacyl synthetase (n-C18:1), no gene assigned.

superpathway of branched chain amino acid biosynthesis
- NADPH + H+ + 2-Aceto-2-hydroxybutanoate → NADP + 2,3-Dihydroxy-3-methylvalerate in the cytosol. ketol-acid reductoisomerase (2-Acetolactate) (EC 1.1.1.86), no gene assigned.

L-lysine biosynthesis I
- Pyruvate + L-Aspartate4-semialdehyde → 2 H2O + H+ + Dihydrodipicolinate in the cytosol. L-Aspartate-4-semialdehyde hydro-lyase (adding pyruvate and cyclizing) (EC 4.2.1.52), no gene assigned.

Carbon fixation in photosynthetic organisms
- D-fructose-6-phosphate + Glyceraldehyde3-phosphate → D-Xylulose5-phosphate + D-Erythrose4-phosphate in the cytosol. D-Fructose 6-phosphate:D-glyceraldehyde-3-phosphate glycolaldehyde transferase (EC 2.2.1.1), no gene assigned.